One subsystem of pcyn (Chenmengpin/computational-biology), a genome-scale metabolic model of an organism or community that the file does not name: 6 reactions and 7 genes.

1. dephospho-CoAkinase,apicoplast
   ATP + Dephospho-CoA → ADP + CoenzymeA + H+  (chloroplast)
   Genes: PCYB_127140

2. acyl-carrierproteinsynthase(apicoplast)
   apoprotein + CoenzymeA → acylcarrierprotein + H+ + Adenosine3,5-bisphosphate  (chloroplast)
   Genes: PCYB_053460

3. pantothenatekinase, EC 2.7.1.33
   ATP + (R)-Pantothenate → D-4-Phosphopantothenate + ADP + H+  (cytosol)
   Genes: PCYB_133660 or PCYB_132160

4. phosphopantothenate-cysteineligase, EC 6.3.2.5
   D-4-Phosphopantothenate + CTP + L-Cysteine → N-((R)-4-Phosphopantothenoyl)-L-cysteine + CMP + H+ + Diphosphate  (cytosol)
   Genes: PCYB_031970

5. phosphopantothenoylcysteinedecarboxylase, EC 4.1.1.36
   N-((R)-4-Phosphopantothenoyl)-L-cysteine + H+ → CO2 + Pantetheine4-phosphate  (cytosol)
   Genes: PCYB_052580

6. pantetheine-phosphateadenylyltransferase, EC 2.7.7.3
   ATP + H+ + Pantetheine4-phosphate → Dephospho-CoA + Diphosphate  (cytosol)
   Genes: PCYB_011210

Genes: PCYB_053460, PCYB_127140, PCYB_133660, PCYB_132160, PCYB_052580, PCYB_031970, PCYB_011210

Subsystem: Pantothenate and CoA Biosynthesis